One subsystem of Path2Models BMID000000142640, a genome-scale metabolic model of Helicobacter pylori (strain 908): 16 reactions and 11 genes.
The model assigns no subsystems; reactions are grouped by the KEGG pathway of their KEGG reaction, so a group may be only a fragment of its pathway. Arrows are two-way because the pipeline did not curate directions.

1. Acetyl-CoA:acetyl-CoA C-acetyltransferase, EC 2.3.1.16, 2.3.1.9
   CoA + acetoacetyl-CoA(4-) <-> 2 acetyl-CoA(4-)  (intracellular)
   Genes: hp908_0708

2. 1-Deoxy-D-xylulose-5-phosphate pyruvate-lyase (carboxylating), EC 2.2.1.7
   H(+) + pyruvate + D-glyceraldehyde 3-phosphate <-> CO(2) + 1-deoxy-D-xylulose 5-phosphate(2-)  (intracellular)
   Genes: hp908_0363

3. 1-Deoxy-D-xylulose-5-phosphate isomeroreductase, EC 1.1.1.267
   H(+) + NADPH + 1-deoxy-D-xylulose 5-phosphate(2-) <-> 2-C-methyl-D-erythritol 4-phosphate(2-) + NADP(+)  (intracellular)
   Genes: hp908_0227

4. CTP: 2-C-Methyl-D-erythritol 4-phosphate cytidylyltransferase, EC 2.7.7.60
   H(+) + diphosphate(3-) + 4-CDP-2-C-methyl-D-erythritol(2-) <-> H(+) + 2-C-methyl-D-erythritol 4-phosphate(2-) + CTP(3-)  (intracellular)
   Genes: hp908_0444

5. dimethyallyl diphosphate:NADP+ oxidoreductase, EC 1.17.1.2
   Dimethylallyl diphosphate + H2O + NADP(+) <-> H(+) + NADPH + 1-hydroxy-2-methyl-2-(E)-butenyl 4-diphosphate  (intracellular)
   Genes: hp908_1043

6. (E)-4-hydroxy-3-methylbut-2-en-1-yl-diphosphate:oxidized ferredoxin oxidoreductase (hydrating), EC 1.17.7.1
   H(+) + 2-C-methyl-D-erythritol 2,4-cyclic diphosphate(2-) + 2 reduced ferredoxin <-> 2 oxidized ferredoxin + H2O + 1-hydroxy-2-methyl-2-(E)-butenyl 4-diphosphate  (intracellular)
   Genes: hp908_0636

7. R08210, EC 1.17.1.2
   Dimethylallyl diphosphate + H2O + NAD(+) <-> H(+) + NADH(2-) + 1-hydroxy-2-methyl-2-(E)-butenyl 4-diphosphate  (intracellular)
   Genes: hp908_1043

8. isopentenyl-diphosphate:NAD(P)+ oxidoreductase, EC 1.17.1.2
   H2O + NADP(+) + Isopentenyl diphosphate <-> H(+) + NADPH + 1-hydroxy-2-methyl-2-(E)-butenyl 4-diphosphate  (intracellular)
   Genes: hp908_1043

9. isopentenyl-diphosphate:NAD+ oxidoreductase, EC 1.17.1.2
   H2O + NAD(+) + Isopentenyl diphosphate <-> H(+) + NADH(2-) + 1-hydroxy-2-methyl-2-(E)-butenyl 4-diphosphate  (intracellular)
   Genes: hp908_1043

10. ATP:4-(Cytidine 5'-diphospho)-2-C-methyl-D-erythritol 2-phosphotransferase, EC 2.7.1.148
   H(+) + 4-CDP-2-C-methyl-D-erythritol 2-phosphate + ADP <-> 4-CDP-2-C-methyl-D-erythritol(2-) + ATP  (intracellular)
   Genes: hp908_1423

11. 2-Phospho-4-(cytidine 5'-diphospho)-2-C-methyl-D-erythritol CMP-lyase (cyclizing), EC 4.6.1.12
   4-CDP-2-C-methyl-D-erythritol 2-phosphate <-> 2-C-methyl-D-erythritol 2,4-cyclic diphosphate(2-) + CMP  (intracellular)
   Genes: hp908_0444

12. GPPSYN-RXN, EC 2.5.1.1, 2.5.1.10, 2.5.1.29
   Dimethylallyl diphosphate + Isopentenyl diphosphate <-> Geranyl diphosphate + diphosphate(3-)  (intracellular)
   Genes: hp908_0943

13. Geranyl-diphosphate:isopentenyl-diphosphate geranyltrans-transferase, EC 2.5.1.1, 2.5.1.10, 2.5.1.29
   Geranyl diphosphate + Isopentenyl diphosphate <-> diphosphate(3-) + Farnesyl diphosphate  (intracellular)
   Genes: hp908_0943

14. (2E,6E)-farnesyl-diphosphate:isopentenyl-diphosphate cistransferase (adding 8 isopentenyl units), EC 2.5.1.31
   Farnesyl diphosphate + 8 Isopentenyl diphosphate <-> 8 diphosphate(3-) + Undecaprenyl diphosphate  (intracellular)
   Genes: hp908_1221

15. (2E,6E)-farnesyl-diphosphate:isopentenyl-diphosphate farnesyltranstransferase (adding 5 isopentenyl units), EC 2.5.1.90
   Farnesyl diphosphate + 5 Isopentenyl diphosphate <-> 5 diphosphate(3-) + all-trans-Octaprenyl diphosphate  (intracellular)
   Genes: hp908_0253

16. CAAX protease, EC 3.4.22.-, 3.4.24.84
   H2O + S-Farnesyl protein <-> a peptide + Protein C-terminal S-farnesyl-L-cysteine  (intracellular)
   Genes: hp908_1063

Subsystem: Terpenoid backbone biosynthesis